Phenylobacterium-zucineum (paromita98/RECONSTRUCTION-OF-GENOME-SCALE-METABOLIC-MODEL): 4-aminobutanoate degradation III
Organism: Phenylobacterium zucineum
5 reactions and 7 genes.

1. Succinate-semialdehyde:NAD+ oxidoreductase (rxn00508_c0), EC 1.2.1.24
   H2O + NAD + 4-Oxobutanoate → 2 H+ + NADH + Succinate  (cytosol)
   Genes: NC_011144_1_1842052_1843425 or NC_011144_1_2233759_2232326 or NC_011144_1_2827533_2826115 or NC_011144_1_3263137_3261725 or NC_011144_1_3468647_3470119

2. Succinate-semialdehyde:NADP+ oxidoreductase (rxn00509_c0), EC 1.2.1.79
   H2O + NADP + 4-Oxobutanoate → 2 H+ + NADPH + Succinate  (cytosol)
   Genes: NC_011144_1_1842022_1843398 or NC_011144_1_2233759_2232326 or NC_011144_1_2827533_2826115 or NC_011144_1_3263062_3261716

3. beta-alanine:2-oxoglutarate aminotransferase (rxn00657_c0), EC 2.6.1.120
   2-Oxoglutarate + beta-Alanine ⇌ L-Glutamate + 3-Oxopropanoate  (cytosol)

4. 4-hydroxybutanoate:NADP+ oxidoreductase (rxn38971_c0), EC 1.2.1.16
   H+ + NADPH + 4-Oxobutanoate → NADP + 4-Hydroxybutanoate  (cytosol)
   Genes: NC_011144_1_1842052_1843425

5. 4-Hydroxybutanoate:NAD+ oxidoreductase (rxn38972_c0), EC 1.2.1.16
   H+ + NADH + 4-Oxobutanoate ⇌ NAD + 4-Hydroxybutanoate  (cytosol)
   Genes: NC_011144_1_1842052_1843425